bin_016 (David-Lee86/min-com-choc): ammonia assimilation cycle III
Organism: an organism or community that the file does not name
3 reactions and 1 gene.

1. L-Glutamate:NADP+ oxidoreductase (deaminating)
   ammonia + 2-oxoglutarate + NADPH + 2 H+ → L-glutamate + NADP+ + H2O  (cytosol)

2. L-Glutamate:ammonia ligase (ADP-forming)
   ammonium + L-glutamate + ATP → H+ + L-glutamine + ADP + phosphate  (cytosol)
   Genes: bin_016_contig37_6670_8010_-

3. L-Glutamine amidohydrolase
   L-glutamine + H2O → L-glutamate + ammonia + H+  (cytosol)